# beta-Lactam resistance - Mycobacterium tuberculosis CTRI-2
KEGG pathway mto01501
Organism: Mycobacterium tuberculosis CTRI-2 (Prokaryotes > Bacteria > Actinomycetota > Mycobacterium)
The steps and any description are KEGG's general ones. This genome's genes are matched to them by orthology.
Class: Human Diseases > Drug resistance: antimicrobial

[Interactions and regulation (reference wiring, genes placed by orthology)]
* blaC inhibits beta-Lactam antibiotics.
* beta-Lactam antibiotics inhibits pbpB.
* beta-Lactam antibiotics indirectly activates dppA group (dppA, dppB, dppC, dppD).
* beta-Lactam antibiotics activates MTCTRI2_1877 [blaR1].
* MTCTRI2_1877 [blaR1] inhibits MTCTRI2_1878 [blaI].
* MTCTRI2_1878 [blaI] represses expression of blaC.
* dppA group indirectly activates lpqI.
* lpqI indirectly inhibits MTCTRI2_1878 [blaI].

[Genes]
* lpqI (MTCTRI2_0242): lipoprotein LpqI [K01207; EC 3.2.1.52]
* dppA (MTCTRI2_3734): periplasmic dipeptide-binding lipoprotein DppA [K15580]
* dppB (MTCTRI2_3733): peptide ABC transporter transmembrane protein [K15581]
* dppC (MTCTRI2_3732): peptide ABC transporter transmembrane protein [K15582]
* dppD (MTCTRI2_3731): peptide ABC transporter ATP-binding protein [K10823, K15583]
* MTCTRI2_1877: hypothetical protein [K02172]
* MTCTRI2_1878: transcriptional regulatory protein [K02171]
* blaC (MTCTRI2_2106): class A BETA-lactamase BLAC [K17836; EC 3.5.2.6]
* pbpB (MTCTRI2_2200): penicillin-binding membrane protein pbpB [K03587; EC 3.4.16.4]

[Modules complete in this genome]
* beta-Lactam resistance, Bla system (M00627)
